One subsystem of EMBL GEMs Roseomonas cervicalis ATCC 49957, a genome-scale metabolic model of Roseomonas cervicalis ATCC 49957: 4 reactions and 3 genes.
The model file names no subsystems; reactions are grouped by the subsystem or pathway that their identifiers have in BiGG, VMH, KEGG or MetaCyc, so a group may be only a fragment of its pathway.

1. 2 Methylprop 2 enoyl CoA  2 Methylbut 2 enoyl CoA, EC 4.2.1.17
   H2O + Trans-2-Methylbut-2-enoyl-CoA ⇌ (S)-3-Hydroxy-2-methylbutyryl-CoA  (cytosol)
   Genes: WP_007002662.1 or WP_040611885.1

2. 3 hydroxyacyl CoA dehydrogenase  2 Methylacetoacetyl CoA, EC 1.1.1.35
   Nicotinamide adenine dinucleotide + (S)-3-Hydroxy-2-methylbutyryl-CoA ⇌ H+ + Nicotinamide adenine dinucleotide - reduced + 2-Methyl-3-acetoacetyl-CoA  (cytosol)

3. 2-Methylacetyl-CoA thiolase, EC 2.3.1.9
   Coenzyme A + 2-Methyl-3-acetoacetyl-CoA → Acetyl-CoA + Propanoyl-CoA  (cytosol)
   Genes: WP_007003658.1

4. 2-oxoisovalerate dehydrogenase (acylating; 3-methyl-2-oxopentanoate), EC 1.2.1.25
   (S)-3-Methyl-2-oxopentanoate + Coenzyme A + Nicotinamide adenine dinucleotide → CO2 + Nicotinamide adenine dinucleotide - reduced + 2-Methylbutanoyl-CoA  (cytosol)

Genes: WP_007002662.1, WP_040611885.1, WP_007003658.1

Subsystem: Valine, leucine and isoleucine degradation